One subsystem of GeneralModel (HelikarLab/COMO), a genome-scale metabolic model of Homo sapiens: 71 reactions and 4 genes.

- Calcitriol [cytoplasm] -> Calcitriol [nucleus]. Tanslocation of 1-alpha,25-Dihydroxyvitamin D3 to nucleus, no gene assigned. 1-alpha,25-dihydroxy vitamin D3 binds to the vitamin D binding receptor protein, i.e. Located in the cytosol and together this complex is translocated to the nucelus. There it binds retenoid X-receptor and then to vitamin D response element located in the promotor region of selected genes.
- 3,5-Cyclic Guanosine Monophosphate [cytoplasm] <-> 3,5-Cyclic Guanosine Monophosphate [nucleus]. 35cGMP nuclear transport, no gene assigned.
- 4-Aminobutanoate [cytoplasm] -> 4-Aminobutanoate [nucleus]. Transport of GABA, no gene assigned. added during gap-filling, required for GABA role in cell proliferation.
- Acetyl Coenzyme A [cytoplasm] <-> Acetyl Coenzyme A [nucleus]. Acetyl CoA transport  nuclear, no gene assigned.
- Acetylcholine [nucleus] <-> Acetylcholine [cytoplasm]. Acetylcholin transport, nuclear trhough pores, no gene assigned.
- N-Acetylneuraminate [cytoplasm] -> N-Acetylneuraminate [nucleus]. N-acetylneuraminate nuclear import, no gene assigned.
- ATP [cytoplasm] <-> ATP [nucleus]. ATP diffusion in nucleus, no gene assigned.
- Biocytin [cytoplasm] <-> Biocytin [nucleus]. Biocytin transport, nuclear, no gene assigned.
- Biotin [cytoplasm] <-> Biotin [nucleus]. Biotin transport, nuclear, no gene assigned.
- N-Acylsphingosine [cytoplasm] <-> N-Acylsphingosine [nucleus]. Ceramide Transport Protei, no gene assigned.
- Choline Phosphate [cytoplasm] <-> Choline Phosphate [nucleus]. Choline Phosphate Intracellular Transport, no gene assigned.
- Choline [cytoplasm] <-> Choline [nucleus]. Choline transport, nuclear through pores, no gene assigned.
- Cytidine-5'-Monophosphate-N-Acetyl-Beta-Neuraminate [nucleus] -> Cytidine-5'-Monophosphate-N-Acetyl-Beta-Neuraminate [cytoplasm]. CMP-Sia nuclear export, no gene assigned.
- CoA [cytoplasm] <-> CoA [nucleus]. Coenzyme A transport  nuclear, no gene assigned.
- Cytidine-5'-Triphosphate [cytoplasm] <-> Cytidine-5'-Triphosphate [nucleus]. CTP diffusion in nucleus, no gene assigned.
- Cytidine [cytoplasm] <-> Cytidine [nucleus]. Cytidine  transport in nucleus, no gene assigned.
- Deoxyadenosine Triphosphate [cytoplasm] <-> Deoxyadenosine Triphosphate [nucleus]. DATP diffusion in nucleus, no gene assigned.
- Deoxycytidine-5'-Triphosphate [cytoplasm] <-> Deoxycytidine-5'-Triphosphate [nucleus]. DCTP diffusion in nucleus, no gene assigned.
- Deoxyguanosine-5'-Triphosphate [cytoplasm] <-> Deoxyguanosine-5'-Triphosphate [nucleus]. DGTP diffusion in nucleus, no gene assigned.
- Deoxyinosine-5'-Diphosphate [cytoplasm] <-> Deoxyinosine-5'-Diphosphate [nucleus]. DIDP nuclear transport, no gene assigned.
- Deoxyinosine-5'-Triphosphate [cytoplasm] <-> Deoxyinosine-5'-Triphosphate [nucleus]. DITP nuclear transport, no gene assigned.
- Deamino-Nad+ [cytoplasm] <-> Deamino-Nad+ [nucleus]. DNAD transport, nuclear trhough pore, no gene assigned.
- Deoxythymidine-5'-Diphosphate [cytoplasm] <-> Deoxythymidine-5'-Diphosphate [nucleus]. DTDP nuclear transport, no gene assigned.
- Deoxythymidine-5'-Triphosphate [cytoplasm] <-> Deoxythymidine-5'-Triphosphate [nucleus]. DTTP diffusion in nucleus, no gene assigned.
- Deoxyuridine-5'-Diphosphate [cytoplasm] <-> Deoxyuridine-5'-Diphosphate [nucleus]. DUDP nuclear transport, no gene assigned.
- Deoxyuridine-5'-Monophosphate [cytoplasm] <-> Deoxyuridine-5'-Monophosphate [nucleus]. DUMP nuclear transport, no gene assigned.
- Deoxyuridine [cytoplasm] <-> Deoxyuridine [nucleus]. Deoxyuridine  transport in nucleus, no gene assigned.
- D-Galactosyl-N-Acylsphingosine [cytoplasm] <-> D-Galactosyl-N-Acylsphingosine [nucleus]. Galactocerebroside Intracellular Transport, no gene assigned.
- N-Acetylneuraminosyl-D-Galactosyl-N-Acetyl-D-Galactosaminyl-(N-Acetylneuraminosyl)-D-Galactosyl-D-Glucosylceramide Dianion [cytoplasm] -> N-Acetylneuraminosyl-D-Galactosyl-N-Acetyl-D-Galactosaminyl-(N-Acetylneuraminosyl)-D-Galactosyl-D-Glucosylceramide Dianion [nucleus]. Transport of Gd1A, no gene assigned.
- N-Acetylneuraminosyl-D-Galactosyl-N-Acetyl-D-Galactosaminyl-(N-Acetylneuraminosyl)-D-Galactosyl-D-Glucosylceramide Dianion [cytoplasm] <-> Gda1 Hs [nucleus]. Transport of Gd1A, no gene assigned.
- Guanosine-5'-Monophosphate [cytoplasm] <-> Guanosine-5'-Monophosphate [nucleus]. GMP nuclear transport, no gene assigned.
- Hydrogen Peroxide [cytoplasm] <-> Hydrogen Peroxide [nucleus]. Hydrogen peroxide nuclear transport, no gene assigned.
- H2O [nucleus] <-> H2O [cytoplasm]. H2O transport  nuclear, no gene assigned.
- Arachidonate [cytoplasm] <-> Arachidonate [nucleus]. HMR 0984, no gene assigned.
- H+ [cytoplasm] <-> H+ [nucleus]. HMR 1095, no gene assigned.
- H+ + NADPH + Oxygen + Timnodonic Acid C20:5, N-3 -> 18R-Hydroxy-5Z,8Z,11Z,14Z,16E-Eicosapentaenoic Acid + H2O + NADP+ in the cytoplasm. Prostaglandin-Endoperoxide Synthase (EC 1.14.99.1), encoded by PTGS2 or PTGS1.
- Reduced Thioredoxin [cytoplasm] <-> Reduced Thioredoxin [nucleus]. HMR 6617, no gene assigned.
- Oxidized Thioredoxin [cytoplasm] <-> Oxidized Thioredoxin [nucleus]. HMR 6619, no gene assigned.
- AMP [cytoplasm] <-> AMP [nucleus]. HMR_7712, no gene assigned.
- Deoxycytidine [cytoplasm] <-> Deoxycytidine [nucleus]. HMR 8476, encoded by SLC29A1 or SLC29A2.
- Diglyceride [nucleus] -> Diglyceride [cytoplasm]. HMR 9674, no gene assigned.
- 4 Hydroxy Retinoic Acid [cytoplasm] <-> 4 Hydroxy Retinoic Acid [nucleus]. 4-hydroxyretinoic acid transport, Nuclear, no gene assigned.
- Inosine-5'-Diphosphate [cytoplasm] <-> Inosine-5'-Diphosphate [nucleus]. IDP nuclear transport, no gene assigned.
- Iinosine-5'-Triphosphate [cytoplasm] <-> Iinosine-5'-Triphosphate [nucleus]. ITP nuclear transport, no gene assigned.
- L-Lysine [cytoplasm] <-> L-Lysine [nucleus]. L-lysine transport, nuclear, no gene assigned.
- (1R,2R,3R,4R,5R,6S)-2,3,5,6-Tetrahydroxy-4-(Phosphonatooxy)Cyclohexyl Phosphate [cytoplasm] <-> (1R,2R,3R,4R,5R,6S)-2,3,5,6-Tetrahydroxy-4-(Phosphonatooxy)Cyclohexyl Phosphate [nucleus]. Inositol 1,4-bisphosphate nuclear transport (diffusion), no gene assigned.
- 1D-Myo-Inositol 1-Phosphate [cytoplasm] <-> 1D-Myo-Inositol 1-Phosphate [nucleus]. Inositol 1-phosphate nuclear transport (diffusion), no gene assigned.
- Myo-Inositol Hexakisphosphate [cytoplasm] <-> Myo-Inositol Hexakisphosphate [nucleus]. Inositol hexakisphosphate nuclear transport  diffusion, no gene assigned.
- NAD+ [nucleus] <-> NAD+ [cytoplasm]. NAD transport  nuclear through pores, no gene assigned.
- Ammonium [cytoplasm] <-> Ammonium [nucleus]. Ammonia nuclear transport, no gene assigned.
- Nicotinate D-Ribonucleotide [cytoplasm] <-> Nicotinate D-Ribonucleotide [nucleus]. NICRNT transport, nuclear trhough pore, no gene assigned.
- Nicotinamide Ribotide [cytoplasm] <-> Nicotinamide Ribotide [nucleus]. NMN transport, nuclear trhough pore, no gene assigned.
- Superoxide [cytoplasm] <-> Superoxide [nucleus]. Superoxide anion transport via diffusion (nucleus), no gene assigned.
- Oxygen [cytoplasm] <-> Oxygen [nucleus]. O2 transport (diffusion), nucleus, no gene assigned.
- 4-Oxo-13-Cis-Retinoate [cytoplasm] <-> 4-Oxo-13-Cis-Retinoate [nucleus]. 4-oxo-retinoic acid transport, Nuclear, no gene assigned.
- 13-Cis-Oxo-Retinoic Acid [cytoplasm] <-> 13-Cis-Oxo-Retinoic Acid [nucleus]. 13-cis-4-oxo-retinoic acid transport, Nuclear, no gene assigned.
- Phosphatidate [cytoplasm] <-> Phosphatidate [nucleus]. Phosphatidate transport, nuclear, no gene assigned.
- 1-Phosphatidyl-1D-Myo-Inositol [cytoplasm] <-> 1-Phosphatidyl-1D-Myo-Inositol [nucleus]. Phosphatidylinositol nuclear transport (diffusion), no gene assigned.
- Phosphatidylinositol 4,5-Bisphosphate [cytoplasm] <-> Phosphatidylinositol 4,5-Bisphosphate [nucleus]. Phosphatidylinositol 4,5-bisphosphate nuclear transport (diffusion), no gene assigned.
- 1-Phosphatidyl-1D-Myo-Inositol 4-Phosphate [cytoplasm] <-> 1-Phosphatidyl-1D-Myo-Inositol 4-Phosphate [nucleus]. Phosphatidylinositol 4-phosphate nuclear transport (diffusion), no gene assigned.
- Phosphatidylcholine [cytoplasm] <-> Phosphatidylcholine [nucleus]. Phosphatidylcholine Scramblase, no gene assigned.
- Orthophosphate [nucleus] <-> Orthophosphate [cytoplasm]. Phosphate transport, nuclear, no gene assigned.
- 5-Diphosphoinositol Pentakisphosphate [cytoplasm] <-> 5-Diphosphoinositol Pentakisphosphate [nucleus]. 5-diphosphatidylinositol pentakisphosphate nuclear transport (diffusion), no gene assigned.
- Diphosphate [cytoplasm] <-> Diphosphate [nucleus]. Transport reaction, no gene assigned.
- All-Trans-Retinoate [cytoplasm] <-> All-Trans-Retinoate [nucleus]. Retinoate transport, nuclear, no gene assigned.
- 13-Cis-Retinoate [cytoplasm] <-> 13-Cis-Retinoate [nucleus]. 13-cis-retinoic acid transport, nuclear, no gene assigned.
- Sphinganine [cytoplasm] <-> Sphinganine [nucleus]. Sphinganine Intracellular Transport, no gene assigned.
- Sphingosine [cytoplasm] <-> Sphingosine [nucleus]. Sphingosine Intracellular Transport, no gene assigned.
- Uridine-5'-Diphosphate-D-Galactose [cytoplasm] -> Uridine-5'-Diphosphate-D-Galactose [nucleus]. UDPgalactose Transport (Nuclear), no gene assigned.
- Uridine [cytoplasm] <-> Uridine [nucleus]. Uridine  transport in nucleus, no gene assigned.
- Uridine-5'-TrIphosphate [cytoplasm] <-> Uridine-5'-TrIphosphate [nucleus]. UTP diffusion in nucleus, no gene assigned.

Genes: PTGS2, PTGS1, SLC29A1, SLC29A2

Subsystem: Transport, nuclear